EMBL GEMs Butyricimonas synergistica DSM 23225: Pyruvate metabolism
Organism: Butyricimonas synergistica DSM 23225
6 reactions and 8 genes.
The model file names no subsystems; reactions are grouped by the subsystem or pathway that their identifiers have in BiGG, VMH, KEGG or MetaCyc, so a group may be only a fragment of its pathway.

1. Acetate kinase, EC 2.7.2.15
   Acetate + ATP <-> Acetyl phosphate + ADP  (cytosol)
   Genes: WP_026207249.1

2. Phosphotransacetylase, EC 2.3.1.8
   Acetyl-CoA + Phosphate <-> Acetyl phosphate + CoA  (cytosol)
   Genes: WP_018336289.1 or WP_018336462.1

3. Alcohol dehydrogenase (ethanol), EC 1.1.1.71
   Ethanol + NAD+ <-> Acetaldehyde + H+ + NADH  (cytosol)
   Genes: WP_018337390.1

4. D-lactate dehydrogenase, EC 1.1.1.28
   D-Lactate + NAD+ <-> H+ + NADH + Pyruvate  (cytosol)

5. Pyruvate flavodoxin oxidoreductase, EC 1.2.7.-, 1.2.7.1
   CoA + H+ + Pyruvate + Flavodoxin (oxidized) - obsolete -> Acetyl-CoA + CO2 + Flavodoxin (reduced) - obsolete  (cytosol)
   Genes: WP_018336653.1 and WP_018339153.1

6. Oxaloacetate decarboxylase, EC 4.1.1.3
   H+ + Oxaloacetate -> CO2 + Pyruvate  (cytosol)
   Genes: WP_018335935.1 or (WP_018335875.1 and WP_018335935.1)

Genes: WP_026207249.1, WP_018337390.1, WP_018335935.1, WP_018335875.1, WP_018336653.1, WP_018339153.1, WP_018336289.1, WP_018336462.1